Pathway: Bacterial chemotaxis - Anoxybacillus sp. B7M1
KEGG pathway anl02030
Organism: Anoxybacillus sp. B7M1 (Prokaryotes > Bacteria > Bacilli > Anoxybacillus)
Derived from the reference map by orthology, which does not show that the pathway is active here.
Class: Cellular Processes > Cell motility

Interactions and regulation (reference wiring, genes placed by orthology):
- GFC29_413 [cheA] activates GFC29_545 [cheY]/GFC29_403 [cheY], GFC29_412 [cheB] and GFC29_210 [cheV] by phosphorylation.
- GFC29_412 [cheB] activates and inhibits GFC29_199 [mcp] group (GFC29_199 [mcp], GFC29_1219 [mcp], GFC29_2176 [mcp], GFC29_505 [mcp], GFC29_572 [mcp], GFC29_3271 [mcp], GFC29_911 [mcp], GFC29_1727 [mcp], GFC29_86 [mcp], GFC29_2622 [mcp]) by demethylation.
- GFC29_199 [mcp] group activates the complex of GFC29_414 [cheW]/GFC29_1612 [cheW] + GFC29_413 [cheA].
- GFC29_545 [cheY]/GFC29_403 [cheY] acts indirectly on the complex of fliN + fliM + fliG.
- GFC29_545 [cheY]/GFC29_403 [cheY] dissociates from GFC29_415 [cheC].
- GFC29_415 [cheC] binds GFC29_416 [cheD].
- GFC29_416 [cheD] activates GFC29_199 [mcp] group.
- The complex of fliN + fliM + fliG acts indirectly on the complex of GFC29_1798 [motA] + GFC29_1799 [motB].
- GFC29_1480 [cheR] activates and inhibits GFC29_199 [mcp] group by methylation.
- GFC29_140 [cheX] inhibits GFC29_545 [cheY]/GFC29_403 [cheY] by dephosphorylation.
- fliN inhibits GFC29_545 [cheY]/GFC29_403 [cheY] by dephosphorylation.
- D-Ribose activates GFC29_2568 [rbsB] group (GFC29_2568 [rbsB], GFC29_662 [rbsB], GFC29_673 [rbsB], GFC29_1353 [rbsB]).

Genes:
- GFC29_199: methyl-accepting chemotaxis (MCP) signaling domain protein [K03406]
- GFC29_1219: methyl-accepting chemotaxis (MCP) signaling domain protein [K03406]
- GFC29_2176: methyl-accepting chemotaxis (MCP) signaling domain protein [K03406]
- GFC29_505: methyl-accepting chemotaxis (MCP) signaling domain protein [K03406]
- GFC29_572: methyl-accepting chemotaxis (MCP) signaling domain protein [K03406]
- GFC29_3271: methyl-accepting chemotaxis (MCP) signaling domain protein [K03406]
- GFC29_911: methyl-accepting chemotaxis (MCP) signaling domain protein [K03406]
- GFC29_1727: methyl-accepting chemotaxis (MCP) signaling domain protein [K03406]
- GFC29_86: methyl-accepting chemotaxis (MCP) signaling domain protein [K03406]
- GFC29_2622: methyl-accepting chemotaxis (MCP) signaling domain protein [K03406]
- GFC29_2568: basic membrane family protein [K10439]
- GFC29_662: sugar ABC transporter [K10439]
- GFC29_673: periplasmic solute binding family protein [K10439]
- GFC29_1353: periplasmic binding s and sugar binding domain of LacI family protein [K10439]
- GFC29_413: cheW-like domain protein [K03407; EC 2.7.13.3]
- GFC29_414: cheW-like domain protein [K03408]
- GFC29_1612: cheW-like domain protein [K03408]
- GFC29_545: response regulator [K03413]
- GFC29_403: hypothetical protein [K03413]
- GFC29_415: cheC-like family protein [K03410]
- GFC29_140: chemotaxis phosphatase CheX family protein [K03409]
- GFC29_412: cheB methylesterase family protein [K03412; EC 3.1.1.61, 3.5.1.44]
- GFC29_210: response regulator [K03415]
- GFC29_416: cheD chemotactic sensory transduction family protein [K03411; EC 3.5.1.44]
- GFC29_1480: methyltransferase domain protein [K00575; EC 2.1.1.80]
- fliG (GFC29_391): flagellar motor switch protein FliG [K02410]
- fliM (GFC29_401): flagellar motor switch protein FliM [K02416]
- fliN (GFC29_402): flagellar motor switch protein FliN [K02417]
- GFC29_1798: motA/TolQ/ExbB proton channel family protein [K02556]
- GFC29_1799: membrane MotB of proton-channel complex MotA/MotB family protein [K02557]
